ecModel (SysBioChalmers/EnzymeConstrained_humanModels): Beta-alanine metabolism
Organism: Homo sapiens
18 reactions and 11 genes.

1. (No1) (HMR_4078No1)
   H2O [cytosol] + O2 [cytosol] + spermine [cytosol] + 3.6792e-05 prot_Q9NWM0 [extracellular] → 3-amino-propanal [cytosol] + H2O2 [cytosol] + spermidine [cytosol]
   Genes: SMOX

2. (arm) (arm_HMR_4079)
   3-amino-propanal + H2O + NADP+ → pmet_HMR_4079  (cytosol)
   Genes: ALDH3A2 or ALDH2 or ALDH1B1 or ALDH9A1 or ALDH7A1

3. (No1) (HMR_4079No1)
   7.4873e-05 prot_P51648 [extracellular] + pmet_HMR_4079 [cytosol] → beta-alanine [cytosol] + 2 H+ [cytosol] + NADPH [cytosol]
   Genes: ALDH3A2

4. (No2) (HMR_4079No2)
   7.4873e-05 prot_P05091 [extracellular] + pmet_HMR_4079 [cytosol] → beta-alanine [cytosol] + 2 H+ [cytosol] + NADPH [cytosol]
   Genes: ALDH2

5. (No3) (HMR_4079No3)
   7.4873e-05 prot_P30837 [extracellular] + pmet_HMR_4079 [cytosol] → beta-alanine [cytosol] + 2 H+ [cytosol] + NADPH [cytosol]
   Genes: ALDH1B1

6. (No4) (HMR_4079No4)
   7.4873e-05 prot_P49189 [extracellular] + pmet_HMR_4079 [cytosol] → beta-alanine [cytosol] + 2 H+ [cytosol] + NADPH [cytosol]
   Genes: ALDH9A1

7. (No5) (HMR_4079No5)
   1.0064e-06 prot_P49419 [extracellular] + pmet_HMR_4079 [cytosol] → beta-alanine [cytosol] + 2 H+ [cytosol] + NADPH [cytosol]
   Genes: ALDH7A1

8. (arm) (arm_HMR_7993)
   3-amino-propanal + H2O + NAD+ → pmet_HMR_7993  (cytosol)
   Genes: ALDH3A2 or ALDH2 or ALDH1B1 or ALDH9A1 or ALDH7A1

9. (No1) (HMR_7993No1)
   7.9365e-05 prot_P51648 [extracellular] + pmet_HMR_7993 [cytosol] → beta-alanine [cytosol] + 2 H+ [cytosol] + NADH [cytosol]
   Genes: ALDH3A2

10. (No2) (HMR_7993No2)
   7.9365e-05 prot_P05091 [extracellular] + pmet_HMR_7993 [cytosol] → beta-alanine [cytosol] + 2 H+ [cytosol] + NADH [cytosol]
   Genes: ALDH2

11. (No3) (HMR_7993No3)
   7.9365e-05 prot_P30837 [extracellular] + pmet_HMR_7993 [cytosol] → beta-alanine [cytosol] + 2 H+ [cytosol] + NADH [cytosol]
   Genes: ALDH1B1

12. (No4) (HMR_7993No4)
   7.9365e-05 prot_P49189 [extracellular] + pmet_HMR_7993 [cytosol] → beta-alanine [cytosol] + 2 H+ [cytosol] + NADH [cytosol]
   Genes: ALDH9A1

13. (No5) (HMR_7993No5)
   7.9365e-05 prot_P49419 [extracellular] + pmet_HMR_7993 [cytosol] → beta-alanine [cytosol] + 2 H+ [cytosol] + NADH [cytosol]
   Genes: ALDH7A1

14. (No1) (HMR_4174No1)
   aspartate [cytosol] + H+ [cytosol] + 3.6075e-05 prot_Q99259 [extracellular] → beta-alanine [cytosol] + CO2 [cytosol]
   Genes: GAD1

15. (No1) (HMR_4427No1)
   carnosine [cytosol] + H2O [cytosol] + 4.4803e-06 prot_Q96KP4 [extracellular] → beta-alanine [cytosol] + histidine [cytosol]
   Genes: CNDP2

16. (No1) (HMR_4689No1)
   4-aminobutanal [cytosol] + H2O [cytosol] + NAD+ [cytosol] + 7.9365e-05 prot_P49189 [extracellular] → 4-aminobutyrate [cytosol] + 2 H+ [cytosol] + NADH [cytosol]
   Genes: ALDH9A1

17. (No1) (HMR_4735No1)
   acrylyl-CoA [mitochondria] + H2O [mitochondria] + 4.9017e-08 prot_P30084 [extracellular] + 4.9017e-08 prot_P40939 [extracellular] + 4.9017e-08 prot_Q08426 [extracellular] → 3-hydroxypropionyl-CoA [mitochondria]
   Genes: HADHA and EHHADH and ECHS1

18. (reversible) (No1) (HMR_4735_REVNo1)
   3-hydroxypropionyl-CoA [mitochondria] + 4.9017e-08 prot_P30084 [extracellular] + 4.9017e-08 prot_P40939 [extracellular] + 4.9017e-08 prot_Q08426 [extracellular] → acrylyl-CoA [mitochondria] + H2O [mitochondria]
   Genes: HADHA and EHHADH and ECHS1

Genes: SMOX, ALDH3A2, ALDH2, ALDH1B1, ALDH9A1, ALDH7A1, GAD1, CNDP2, HADHA, EHHADH, ECHS1